heme b biosynthesis II (oxygen-independent) in an organism or community that the file does not name
Subsystem of Ectocarpus_Saccharina_orthofinder (natJimenez/eukaryo_methods), a genome-scale metabolic model of an organism or community that the file does not name. It holds 3 reactions and 10 genes.

1. ferrochelatase (PROTOHEMEFERROCHELAT-RXN)
   ferroheme b + 2 H+ ⇌ Fe2+ + protoporphyrin IX  (cytosol)
   Genes: (CBJ30308.1) or (CBJ25992.1)

2. uroporphyrinogen decarboxylase (UROGENDECARBOX-RXN)
   uroporphyrinogen-III + 4 H+ → coproporphyrinogen III + 4 CO2  (cytosol)
   Genes: (CBJ49184.1) or (CBN74275.1) or (CBN74278.1)

3. coproporphyrinogen-III:S-adenosyl-L-methionine (HEMN-RXN)
   2 S-adenosyl-L-methionine + coproporphyrinogen III → protoporphyrinogen IX + 2 CO2 + 2 L-methionine + 2 5'-deoxyadenosine  (cytosol)
   Genes: (CBN75448.1) or (CBJ30512.1) or (CBJ33133.1) or (CBJ30711.1) or (CBJ29779.1)

Genes: CBN75448.1, CBJ30512.1, CBJ33133.1, CBJ30711.1, CBJ29779.1, CBJ30308.1, CBJ25992.1, CBJ49184.1, CBN74275.1, CBN74278.1